A KEGG organism pathway
Organism: Streptococcus dysgalactiae subsp. equisimilis GGS_124 (Prokaryotes > Bacteria > Bacilli > Streptococcus)
Genes are placed on KEGG's reference pathway by orthology. The organism may not use every step.

[Reactions]
  2-Hydroxymuconate <=> gamma-Oxalocrotonate (R03966, EC 5.3.2.6). Catalysed by 4-oxalocrotonate tautomerase: SDEG_0898.
  Acetaldehyde => Acetyl-CoA. Acetaldehyde + CoA + NAD+ <=> Acetyl-CoA + NADH + H+ (R00228, EC 1.2.1.10). Catalysed by acetaldehyde dehydrogenase / alcohol dehydrogenase: adh2 (SDEG_0061).
  2-Hydroxy-5-methyl-cis,cis-muconate <=> 2-Oxo-5-methyl-cis-muconate (R05389, EC 5.3.2.6). Catalysed by 4-oxalocrotonate tautomerase: SDEG_0898.
  1-Hydroxymethylnaphthalene => 1-Naphthaldehyde. 1-Hydroxymethylnaphthalene + NAD+ <=> 1-Naphthaldehyde + NADH + H+ (R06917, EC 1.1.1.1). Catalysed by acetaldehyde dehydrogenase / alcohol dehydrogenase: adh2; alcohol dehydrogenase, propanol-preferring: adhA (SDEG_0062).
  (2-Naphthyl)methanol => 2-Naphthaldehyde. (2-Naphthyl)methanol + NAD+ <=> 2-Naphthaldehyde + NADH + H+ (R06927, EC 1.1.1.1). Catalysed by acetaldehyde dehydrogenase / alcohol dehydrogenase: adh2; alcohol dehydrogenase, propanol-preferring: adhA.

This pathway is Degradation of aromatic compounds - Streptococcus dysgalactiae subsp. equisimilis GGS_124.
KEGG pathway sds01220
Class: Pathway map
